A KEGG organism pathway
Organism: Sphingomonas lacunae (Prokaryotes > Bacteria > Alphaproteobacteria > Sphingomonas) (part 1 of 2)
Derived from the reference map by orthology, which does not show that the pathway is active here.

## Reaction sequence 1
(1) D-Fructose 6-phosphate + D-Glyceraldehyde 3-phosphate <=> D-Erythrose 4-phosphate + D-Xylulose 5-phosphate (R01067, EC 2.2.1.1). Catalysed by transketolase: tkt (GV829_10935).
(2) D-Erythrose 4-phosphate + D-Fructose 6-phosphate <=> Sedoheptulose 7-phosphate + D-Glyceraldehyde 3-phosphate. Sedoheptulose 7-phosphate + D-Glyceraldehyde 3-phosphate <=> D-Erythrose 4-phosphate + D-Fructose 6-phosphate (R08575, EC 2.2.1.2). Catalysed by transaldolase: fsa (GV829_08130).
(3) Sedoheptulose 7-phosphate + D-Glyceraldehyde 3-phosphate <=> D-Ribose 5-phosphate + D-Xylulose 5-phosphate (R01641, EC 2.2.1.1). Catalysed by transketolase: tkt.
(4) D-Xylulose 5-phosphate <=> D-Ribulose 5-phosphate. D-Ribulose 5-phosphate <=> D-Xylulose 5-phosphate (R01529, EC 5.1.3.1). Catalysed by ribulose-phosphate 3-epimerase: GV829_03920.
(5) D-Ribulose 5-phosphate <=> D-Ribose 5-phosphate. D-Ribose 5-phosphate <=> D-Ribulose 5-phosphate (R01056, EC 5.3.1.6). Catalysed by ribose 5-phosphate isomerase B: rpiB (GV829_09825).

## Reaction sequence 2
(1) Phosphoenolpyruvate + CO2 <=> Oxaloacetate. Orthophosphate + Oxaloacetate <=> H2O + Phosphoenolpyruvate + CO2 (R00345, EC 4.1.1.31). Catalysed by phosphoenolpyruvate carboxylase: GV829_02775.
(2) Oxaloacetate <=> (S)-Malate. (S)-Malate + NAD+ <=> Oxaloacetate + NADH + H+ (R00342, EC 1.1.1.37). Catalysed by malate dehydrogenase: mdh (GV829_01300).

## Reaction sequence 3
(1) (S)-Malate <=> Pyruvate + CO2. (S)-Malate + NADP+ <=> Pyruvate + CO2 + NADPH + H+ (R00216, EC 1.1.1.40). Catalysed by malate dehydrogenase (oxaloacetate-decarboxylating)(NADP+): GV829_04040.
(2) Pyruvate <=> Phosphoenolpyruvate. ATP + Pyruvate + Orthophosphate <=> AMP + Phosphoenolpyruvate + Diphosphate (R00206, EC 2.7.9.1). Catalysed by pyruvate, orthophosphate dikinase: GV829_11235.

## Reaction sequence 4 (genes listed for only part of it)
(1) CO2 + D-Ribulose 1,5-bisphosphate <=> 3-Phospho-D-glycerate. Reaction R00024. No gene is listed for this step.
(2) 3-Phospho-D-glycerate <=> 3-Phospho-D-glyceroyl phosphate. ATP + 3-Phospho-D-glycerate <=> ADP + 3-Phospho-D-glyceroyl phosphate (R01512, EC 2.7.2.3). Catalysed by phosphoglycerate kinase: GV829_10945.
(3) 3-Phospho-D-glyceroyl phosphate <=> D-Glyceraldehyde 3-phosphate. D-Glyceraldehyde 3-phosphate + Orthophosphate + NAD+ <=> 3-Phospho-D-glyceroyl phosphate + NADH + H+ (R01061, EC 1.2.1.12). Catalysed by glyceraldehyde 3-phosphate dehydrogenase (phosphorylating): gap (GV829_10940).
(4) D-Glyceraldehyde 3-phosphate <=> Glycerone phosphate (R01015, EC 5.3.1.1). Catalysed by triosephosphate isomerase (TIM): GV829_10555.
(5) D-Glyceraldehyde 3-phosphate + Glycerone phosphate <=> D-Fructose 1,6-bisphosphate. D-Fructose 1,6-bisphosphate <=> Glycerone phosphate + D-Glyceraldehyde 3-phosphate (R01068, EC 4.1.2.13). Catalysed by fructose-bisphosphate aldolase, class I: GV829_10950.
(6) D-Fructose 1,6-bisphosphate <=> D-Fructose 6-phosphate. D-Fructose 1,6-bisphosphate + H2O <=> D-Fructose 6-phosphate + Orthophosphate (R00762, EC 3.1.3.11). Catalysed by fructose-1,6-bisphosphatase II / sedoheptulose-1,7-bisphosphatase: glpX (GV829_08360).
(7) D-Fructose 6-phosphate + D-Glyceraldehyde 3-phosphate <=> D-Erythrose 4-phosphate + D-Xylulose 5-phosphate. Reaction R01067 (tkt), as in step 1 of reaction sequence 1.
(8) D-Erythrose 4-phosphate + Glycerone phosphate <=> Sedoheptulose 1,7-bisphosphate. Sedoheptulose 1,7-bisphosphate <=> Glycerone phosphate + D-Erythrose 4-phosphate (R01829, EC 4.1.2.13). Catalysed by fructose-bisphosphate aldolase, class I: GV829_10950.
(9) From the product of step 7: D-Erythrose 4-phosphate + D-Fructose 6-phosphate <=> Sedoheptulose 7-phosphate + D-Glyceraldehyde 3-phosphate. Reaction R08575 (fsa), as in step 2 of reaction sequence 1.
(10) From the product of step 8: Sedoheptulose 1,7-bisphosphate <=> Sedoheptulose 7-phosphate. Sedoheptulose 1,7-bisphosphate + H2O <=> Sedoheptulose 7-phosphate + Orthophosphate (R01845, EC 3.1.3.11, 3.1.3.37). Catalysed by fructose-1,6-bisphosphatase II / sedoheptulose-1,7-bisphosphatase: glpX.
(11) Sedoheptulose 7-phosphate + D-Glyceraldehyde 3-phosphate <=> D-Ribose 5-phosphate + D-Xylulose 5-phosphate. Reaction R01641 (tkt), as in step 3 of reaction sequence 1.
(12) D-Ribose 5-phosphate <=> D-Ribulose 5-phosphate. Reaction R01056 (rpiB), as in step 5 of reaction sequence 1.
(13) From the product of step 11: D-Xylulose 5-phosphate <=> D-Ribulose 5-phosphate. Reaction R01529 (GV829_03920), as in step 4 of reaction sequence 1.
(14) D-Ribulose 5-phosphate <=> D-Ribulose 1,5-bisphosphate. Reaction R01523. No gene is listed for this step.

## Reaction sequence 5 (genes listed for only part of it)
(1) Acetyl-CoA <=> Pyruvate. 2 Reduced ferredoxin + Acetyl-CoA + CO2 + 2 H+ <=> 2 Oxidized ferredoxin + Pyruvate + CoA (R01196, EC 1.2.7.11). Catalysed by 2-oxoglutarate/2-oxoacid ferredoxin oxidoreductase subunit alpha: GV829_11870; 2-oxoglutarate/2-oxoacid ferredoxin oxidoreductase subunit beta: GV829_11875.
(2) Pyruvate <=> Phosphoenolpyruvate. Reaction R00206 (GV829_11235), as in step 2 of reaction sequence 3.
(3) Phosphoenolpyruvate <=> Oxaloacetate. Reaction R00345 (GV829_02775), as in step 1 of reaction sequence 2.
(4) Oxaloacetate <=> (S)-Malate. Reaction R00342 (mdh), as in step 2 of reaction sequence 2.
(5) (S)-Malate <=> Fumarate. (S)-Malate <=> Fumarate + H2O (R01082, EC 4.2.1.2). Catalysed by fumarate hydratase, class I: GV829_05455; fumarate hydratase, class II: fumC (GV829_03860).
(6) Fumarate <=> Succinate. Quinone + Succinate <=> Hydroquinone + Fumarate (R02164, EC 1.3.5.1). Catalysed by succinate dehydrogenase flavoprotein subunit: GV829_13900; succinate dehydrogenase iron-sulfur subunit: GV829_01315; succinate dehydrogenase cytochrome b subunit: sdhC (GV829_13910); succinate dehydrogenase membrane anchor subunit: sdhD (GV829_13905).
(7) Succinate <=> Succinyl-CoA. ATP + Succinate + CoA <=> ADP + Orthophosphate + Succinyl-CoA (R00405, EC 6.2.1.5). Catalysed by succinyl-CoA synthetase alpha subunit: sucD (GV829_01295); succinyl-CoA synthetase beta subunit: sucC (GV829_02905).
(8) Succinyl-CoA <=> 2-Oxoglutarate. 2 Reduced ferredoxin + Succinyl-CoA + CO2 + 2 H+ <=> 2 Oxidized ferredoxin + 2-Oxoglutarate + CoA (R01197, EC 1.2.7.11, 1.2.7.3). Catalysed by 2-oxoglutarate/2-oxoacid ferredoxin oxidoreductase subunit alpha: GV829_11870; 2-oxoglutarate/2-oxoacid ferredoxin oxidoreductase subunit beta: GV829_11875.
(9) 2-Oxoglutarate <=> Isocitrate. Isocitrate + NADP+ <=> 2-Oxoglutarate + CO2 + NADPH + H+ (R00267, EC 1.1.1.42). Catalysed by isocitrate dehydrogenase: GV829_12590.
(10) Isocitrate <=> cis-Aconitate. Isocitrate <=> cis-Aconitate + H2O (R01900, EC 4.2.1.3). Catalysed by aconitate hydratase: acnA (GV829_03725).
(11) cis-Aconitate <=> Citrate. Citrate <=> cis-Aconitate + H2O (R01325, EC 4.2.1.3). Catalysed by aconitate hydratase: acnA.
(12) Citrate <=> (3S)-Citryl-CoA. Reaction R01322. No gene is listed for this step.
(13) (3S)-Citryl-CoA <=> Oxaloacetate + Acetyl-CoA. Reaction R00354. No gene is listed for this step.

## Reaction sequence 6 (genes listed for only part of it)
(1) beta-D-Glucose 6-phosphate <=> D-Glucono-1,5-lactone 6-phosphate. beta-D-Glucose 6-phosphate + NADP+ <=> D-Glucono-1,5-lactone 6-phosphate + NADPH + H+ (R02736, EC 1.1.1.363, 1.1.1.49). Catalysed by glucose-6-phosphate 1-dehydrogenase: zwf (GV829_02760). Alternatively: beta-D-Glucose 6-phosphate + NAD+ <=> D-Glucono-1,5-lactone 6-phosphate + NADH + H+ (R10907, EC 1.1.1.363). Catalysed by glucose-6-phosphate 1-dehydrogenase: zwf.
(2) D-Glucono-1,5-lactone 6-phosphate <=> 6-Phospho-D-gluconate. Reaction R02035. No gene is listed for this step.
(3) 6-Phospho-D-gluconate <=> D-Ribulose 5-phosphate. Reaction R01528 or R10221. No gene is listed for this step.
(4) D-Ribulose 5-phosphate <=> D-Xylulose 5-phosphate. Reaction R01529 (GV829_03920), as in step 4 of reaction sequence 1.
(5) From the product of step 3: D-Ribulose 5-phosphate <=> D-Ribose 5-phosphate. Reaction R01056 (rpiB), as in step 5 of reaction sequence 1.
(6) D-Ribose 5-phosphate + D-Xylulose 5-phosphate <=> Sedoheptulose 7-phosphate + D-Glyceraldehyde 3-phosphate. Reaction R01641 (tkt), as in step 3 of reaction sequence 1.
(7) Sedoheptulose 7-phosphate + D-Glyceraldehyde 3-phosphate <=> D-Erythrose 4-phosphate + D-Fructose 6-phosphate. Reaction R08575 (fsa), as in step 2 of reaction sequence 1.
(8) D-Erythrose 4-phosphate + D-Xylulose 5-phosphate <=> D-Fructose 6-phosphate + D-Glyceraldehyde 3-phosphate. Reaction R01067 (tkt), as in step 1 of reaction sequence 1.
(9) D-Fructose 6-phosphate <=> alpha-D-Glucose 6-phosphate. alpha-D-Glucose 6-phosphate <=> D-Fructose 6-phosphate (R13199, EC 5.3.1.9). Catalysed by glucose-6-phosphate isomerase: pgi (GV829_12090).
(10) alpha-D-Glucose 6-phosphate <=> beta-D-Glucose 6-phosphate (R02739, EC 5.3.1.9). Catalysed by glucose-6-phosphate isomerase: pgi.

## Reaction sequence 7 (genes listed for only part of it)
(1) Acetyl-CoA <=> Acetoacetyl-CoA. 2 Acetyl-CoA <=> CoA + Acetoacetyl-CoA (R00238, EC 2.3.1.9). Catalysed by acetyl-CoA C-acetyltransferase: GV829_01920, GV829_02825, GV829_03030, GV829_03055, GV829_03220, GV829_03900, GV829_07975, GV829_11770.
(2) Acetoacetyl-CoA <=> (R)-3-Hydroxybutanoyl-CoA. (R)-3-Hydroxybutanoyl-CoA + NADP+ <=> Acetoacetyl-CoA + NADPH + H+ (R01977, EC 1.1.1.36). Catalysed by acetoacetyl-CoA reductase: phbB (GV829_05870).
(3) (R)-3-Hydroxybutanoyl-CoA <=> Crotonoyl-CoA. Reaction R03027. No gene is listed for this step.
(4) Crotonoyl-CoA <=> (2S)-Ethylmalonyl-CoA. Reaction R09291. No gene is listed for this step.
(5) (2S)-Ethylmalonyl-CoA <=> (2R)-Ethylmalonyl-CoA (R09979, EC 5.1.99.1). Catalysed by methylmalonyl-CoA/ethylmalonyl-CoA epimerase: GV829_01820, mce (GV829_12120).
(6) (2R)-Ethylmalonyl-CoA <=> (2S)-Methylsuccinyl-CoA. Reaction R09292. No gene is listed for this step.
(7) (2S)-Methylsuccinyl-CoA <=> 2-Methylfumaryl-CoA. (2S)-Methylsuccinyl-CoA + Electron-transferring flavoprotein <=> 2-Methylfumaryl-CoA + Reduced electron-transferring flavoprotein (R09293, EC 1.3.8.12). Catalysed by (2S)-methylsuccinyl-CoA dehydrogenase: GV829_02840.
(8) 2-Methylfumaryl-CoA <=> L-erythro-3-Methylmalyl-CoA. Reaction R05076. No gene is listed for this step.
(9) L-erythro-3-Methylmalyl-CoA <=> Propanoyl-CoA + Glyoxylate. Reaction R00934. No gene is listed for this step.
(10) Glyoxylate <=> L-Malyl-CoA. Reaction R00473. No gene is listed for this step.
(11) L-Malyl-CoA <=> (S)-Malate. L-Malyl-CoA + H2O <=> (S)-Malate + CoA (R10612, EC 3.1.2.30). Catalysed by (3S)-malyl-CoA thioesterase: GV829_09535.
(12) From the product of step 9: Propanoyl-CoA <=> (S)-Methylmalonyl-CoA. ATP + Propanoyl-CoA + HCO3- <=> ADP + Orthophosphate + (S)-Methylmalonyl-CoA (R01859, EC 6.4.1.3). Catalysed by propionyl-CoA carboxylase alpha subunit: GV829_12145; propionyl-CoA carboxylase beta subunit: GV829_12110.
(13) (S)-Methylmalonyl-CoA <=> (R)-Methylmalonyl-CoA. (R)-Methylmalonyl-CoA <=> (S)-Methylmalonyl-CoA (R02765, EC 5.1.99.1). Catalysed by methylmalonyl-CoA/ethylmalonyl-CoA epimerase: GV829_01820, mce.
(14) (R)-Methylmalonyl-CoA <=> Succinyl-CoA (R00833, EC 5.4.99.2). Catalysed by methylmalonyl-CoA mutase: scpA (GV829_12130).

## Reaction sequence 8 (genes listed for only part of it)
(1) trans-Cinnamate <=> cis-3-(3-Carboxyethenyl)-3,5-cyclohexadiene-1,2-diol. trans-Cinnamate + Oxygen + NADH + H+ <=> cis-3-(3-Carboxyethenyl)-3,5-cyclohexadiene-1,2-diol + NAD+ (R06783, EC 1.14.12.19). Catalysed by 3-phenylpropionate/trans-cinnamate dioxygenase ferredoxin reductase component: GV829_12450.
(2) cis-3-(3-Carboxyethenyl)-3,5-cyclohexadiene-1,2-diol <=> trans-2,3-Dihydroxycinnamate. Reaction R06785. No gene is listed for this step.
(3) From the substrate of step 1: trans-Cinnamate => trans-3-Hydroxycinnamate. Reaction R06781. No gene is listed for this step.
(4) trans-3-Hydroxycinnamate <=> trans-2,3-Dihydroxycinnamate. trans-3-Hydroxycinnamate + Oxygen + NADH + H+ <=> trans-2,3-Dihydroxycinnamate + H2O + NAD+ (R06787, EC 1.14.13.127). Catalysed by 3-(3-hydroxy-phenyl)propionate hydroxylase: GV829_03705, GV829_09205.
(5) trans-2,3-Dihydroxycinnamate <=> 2-Hydroxy-6-ketononatrienedioate. Reaction R06788. No gene is listed for this step.
(6) 2-Hydroxy-6-ketononatrienedioate <=> 2-Hydroxy-2,4-pentadienoate. Reaction R06789. No gene is listed for this step.
(7) 2-Hydroxy-2,4-pentadienoate <=> 4-Hydroxy-2-oxopentanoate. 2-Hydroxy-2,4-pentadienoate + H2O <=> 4-Hydroxy-2-oxopentanoate (R02601, EC 4.2.1.80). Catalysed by 2-keto-4-pentenoate hydratase: GV829_00245; 2-oxopent-4-enoate/cis-2-oxohex-4-enoate hydratase: GV829_01855.
(8) 4-Hydroxy-2-oxopentanoate <=> Acetaldehyde. Acetaldehyde + Pyruvate <=> 4-Hydroxy-2-oxopentanoate (R00750, EC 4.1.3.39). Catalysed by 4-hydroxy 2-oxovalerate aldolase: dmpG (GV829_01845).
(9) Acetaldehyde <=> Acetyl-CoA. Acetaldehyde + CoA + NAD+ <=> Acetyl-CoA + NADH + H+ (R00228, EC 1.2.1.10). Catalysed by acetaldehyde dehydrogenase: GV829_01850.

## Reaction sequence 9 (genes listed for only part of it)
(1) Phenylacetic acid <=> Phenylacetyl-CoA. ATP + Phenylacetic acid + CoA <=> AMP + Diphosphate + Phenylacetyl-CoA (R02539, EC 6.2.1.30). Catalysed by phenylacetate-CoA ligase: GV829_06090.
(2) Phenylacetyl-CoA <=> 2-(1,2-Epoxy-1,2-dihydrophenyl)acetyl-CoA. Reaction R09838. No gene is listed for this step.
(3) 2-(1,2-Epoxy-1,2-dihydrophenyl)acetyl-CoA <=> 2-Oxepin-2(3H)-ylideneacetyl-CoA (R09837, EC 5.3.3.18). Catalysed by 2-(1,2-epoxy-1,2-dihydrophenyl)acetyl-CoA isomerase: GV829_02340, GV829_12125.
(4) 2-Oxepin-2(3H)-ylideneacetyl-CoA <=> 3-Oxo-5,6-dehydrosuberyl-CoA semialdehyde. Reaction R09836. No gene is listed for this step.
(5) 3-Oxo-5,6-dehydrosuberyl-CoA semialdehyde <=> 3-Oxo-5,6-dehydrosuberyl-CoA. Reaction R09820. No gene is listed for this step.
(6) 3-Oxo-5,6-dehydrosuberyl-CoA <=> 5-Carboxy-2-pentenoyl-CoA. 3-Oxo-5,6-dehydrosuberyl-CoA + CoA <=> 5-Carboxy-2-pentenoyl-CoA + Acetyl-CoA (R09839, EC 2.3.1.223). Catalysed by 2-(1,2-epoxy-1,2-dihydrophenyl)acetyl-CoA isomerase: GV829_02340, GV829_12125.
(7) 5-Carboxy-2-pentenoyl-CoA <=> (3S)-3-Hydroxyadipyl-CoA. 5-Carboxy-2-pentenoyl-CoA + H2O <=> (3S)-3-Hydroxyadipyl-CoA (R06942, EC 4.2.1.17). Catalysed by enoyl-CoA hydratase: GV829_01420.
(8) (3S)-3-Hydroxyadipyl-CoA <=> 3-Oxoadipyl-CoA. (3S)-3-Hydroxyadipyl-CoA + NAD+ <=> 3-Oxoadipyl-CoA + NADH + H+ (R06941, EC 1.1.1.157). Catalysed by 3-hydroxybutyryl-CoA dehydrogenase: GV829_06460.
(9) 3-Oxoadipyl-CoA <=> Succinyl-CoA. Reaction R00829. No gene is listed for this step.

## Reaction sequence 10
(1) Sulfate <=> Adenylyl sulfate. ATP + Sulfate <=> Diphosphate + Adenylyl sulfate (R00529, EC 2.7.7.4). Catalysed by bifunctional enzyme CysN/CysC: cysN (GV829_09110); sulfate adenylyltransferase subunit 2: cysD (GV829_09115).
(2) Adenylyl sulfate <=> 3'-Phosphoadenylyl sulfate. ATP + Adenylyl sulfate <=> ADP + 3'-Phosphoadenylyl sulfate (R00509, EC 2.7.1.25). Catalysed by bifunctional enzyme CysN/CysC: cysN.
(3) 3'-Phosphoadenylyl sulfate <=> Sulfite. Thioredoxin + 3'-Phosphoadenylyl sulfate <=> Thioredoxin disulfide + Sulfite + Adenosine 3',5'-bisphosphate (R02021, EC 1.8.4.8). Catalysed by phosphoadenosine phosphosulfate reductase: GV829_03290.
(4) Sulfite <=> Hydrogen sulfide. Hydrogen sulfide + 3 NADP+ + 3 H2O <=> Sulfite + 3 NADPH + 3 H+ (R00858, EC 1.8.1.2). Catalysed by sulfite reductase (NADPH) hemoprotein beta-component: GV829_03280.

## Reaction sequence 11 (genes listed for only part of it)
(1) D-Galacturonate <=> D-Tagaturonate (R01983, EC 5.3.1.12). Catalysed by glucuronate isomerase: uxaC (GV829_09130).
(2) D-Tagaturonate <=> D-Altronate. Reaction R02555. No gene is listed for this step.
(3) D-Altronate <=> 2-Dehydro-3-deoxy-D-gluconate. D-Altronate <=> 2-Dehydro-3-deoxy-D-gluconate + H2O (R01540, EC 4.2.1.7). Catalysed by altronate hydrolase: GV829_09135.
(4) 2-Dehydro-3-deoxy-D-gluconate <=> 2-Dehydro-3-deoxy-6-phospho-D-gluconate. ATP + 2-Dehydro-3-deoxy-D-gluconate <=> ADP + 2-Dehydro-3-deoxy-6-phospho-D-gluconate (R01541, EC 2.7.1.45). Catalysed by 2-dehydro-3-deoxygluconokinase: GV829_00225.
(5) 2-Dehydro-3-deoxy-6-phospho-D-gluconate <=> Pyruvate + D-Glyceraldehyde 3-phosphate. 2-Dehydro-3-deoxy-6-phospho-D-gluconate <=> D-Glyceraldehyde 3-phosphate + Pyruvate (R05605, EC 4.1.2.14). Catalysed by 2-dehydro-3-deoxyphosphogluconate aldolase / (4S)-4-hydroxy-2-oxoglutarate aldolase: eda (GV829_02770).

## Further reactions
  Acetyl-CoA <=> Malonyl-CoA. ATP + Acetyl-CoA + HCO3- <=> ADP + Orthophosphate + Malonyl-CoA (R00742, EC 6.4.1.2). Catalysed by acetyl-CoA carboxylase, biotin carboxylase subunit: accC (GV829_02030); acetyl-CoA carboxylase carboxyl transferase subunit alpha: GV829_08195; acetyl-CoA carboxylase carboxyl transferase subunit beta: GV829_10640; acetyl-CoA carboxylase biotin carboxyl carrier protein: accB (GV829_02025).
  3-Hydroxypropionyl-CoA <=> Propenoyl-CoA. 3-Hydroxypropionyl-CoA <=> Propenoyl-CoA + H2O (R03045, EC 4.2.1.17). Catalysed by enoyl-CoA hydratase: GV829_01420.
  Crotonoyl-CoA <=> (S)-3-Hydroxybutanoyl-CoA. (S)-3-Hydroxybutanoyl-CoA <=> Crotonoyl-CoA + H2O (R03026, EC 4.2.1.17). Catalysed by enoyl-CoA hydratase: GV829_01420.
  (S)-3-Hydroxybutanoyl-CoA <=> Acetoacetyl-CoA. (S)-3-Hydroxybutanoyl-CoA + NAD+ <=> Acetoacetyl-CoA + NADH + H+ (R01975, EC 1.1.1.35). Catalysed by 3-hydroxyacyl-CoA dehydrogenase: GV829_03780.
  2-Hydroxy-cis-hex-2,4-dienoate <=> 4-Hydroxy-2-oxohexanoic acid. 2-Hydroxy-cis-hex-2,4-dienoate + H2O <=> 4-Hydroxy-2-oxohexanoic acid (R05864, EC 4.2.1.132). Catalysed by 2-oxopent-4-enoate/cis-2-oxohex-4-enoate hydratase: GV829_01855.
  Oxaloacetate + Acetyl-CoA <=> Citrate. Citrate + CoA <=> Acetyl-CoA + H2O + Oxaloacetate (R00351, EC 2.3.3.1). Catalysed by citrate synthase: GV829_10495.
  Isocitrate <=> Oxalosuccinate. Isocitrate + NADP+ <=> Oxalosuccinate + NADPH + H+ (R01899, EC 1.1.1.42). Catalysed by isocitrate dehydrogenase: GV829_12590.
  Oxalosuccinate <=> 2-Oxoglutarate. Oxalosuccinate <=> 2-Oxoglutarate + CO2 (R00268, EC 1.1.1.42). Catalysed by isocitrate dehydrogenase: GV829_12590.
  2-Oxoglutarate <=> L-Glutamate. L-Glutamate + NADP+ + H2O <=> 2-Oxoglutarate + Ammonia + NADPH + H+ (R00248, EC 1.4.1.13). Catalysed by glutamate synthase (NADPH) large chain: gltB (GV829_00870), gltB (GV829_12440); glutamate synthase (NADPH) small chain: GV829_00860, GV829_12445.
  5-Oxopentanoate <=> Glutarate. 5-Oxopentanoate + NAD+ + H2O <=> Glutarate + NADH + H+ (R02401, EC 1.2.1.20). Catalysed by succinate-semialdehyde dehydrogenase / glutarate-semialdehyde dehydrogenase: GV829_05725.
  Glutarate <=> Glutaryl-CoA. Glutarate + Succinyl-CoA <=> Glutaryl-CoA + Succinate (R13035, EC 2.8.3.-). Catalysed by glutaryl-CoA transferase: GV829_06410.
  Glutaryl-CoA <=> Crotonoyl-CoA. Glutaryl-CoA + Electron-transferring flavoprotein <=> Crotonoyl-CoA + Reduced electron-transferring flavoprotein + CO2 (R02488, EC 1.3.8.6). Catalysed by glutaryl-CoA dehydrogenase: GV829_06405.
  Glycine <=> L-Serine. 5,10-Methylenetetrahydrofolate + Glycine + H2O <=> Tetrahydrofolate + L-Serine (R00945, EC 2.1.2.1). Catalysed by glycine hydroxymethyltransferase: GV829_09820.
  Hydroxypyruvate <=> D-Glycerate. D-Glycerate + NAD+ <=> Hydroxypyruvate + NADH + H+ (R01388, EC 1.1.1.26). Catalysed by glyoxylate reductase: GV829_03235.
  2-Phospho-D-glycerate <=> Phosphoenolpyruvate. 2-Phospho-D-glycerate <=> Phosphoenolpyruvate + H2O (R00658, EC 4.2.1.11). Catalysed by enolase 1/2/3: eno (GV829_10405).
  4-Methylbenzyl alcohol <=> p-Tolualdehyde. 4-Methylbenzyl alcohol + NAD+ <=> p-Tolualdehyde + NADH + H+ (R05282, EC 1.1.1.90). Catalysed by aryl-alcohol dehydrogenase: GV829_07030.
  2-Methylbenzyl alcohol <=> 2-Methylbenzaldehyde. 2-Methylbenzyl alcohol + NAD+ <=> 2-Methylbenzaldehyde + NADH + H+ (R05348, EC 1.1.1.90). Catalysed by aryl-alcohol dehydrogenase: GV829_07030.
  3-Methylbenzyl alcohol <=> 3-Methylbenzaldehyde. 3-Methylbenzyl alcohol + NAD+ <=> 3-Methylbenzaldehyde + NADH + H+ (R05347, EC 1.1.1.90). Catalysed by aryl-alcohol dehydrogenase: GV829_07030.
  Acetate <=> Acetyl-CoA. ATP + Acetate + CoA <=> AMP + Diphosphate + Acetyl-CoA (R00235, EC 6.2.1.1). Catalysed by acetyl-CoA synthetase: acs (GV829_08905).
  10-Formyltetrahydrofolate <=> 5,10-Methenyltetrahydrofolate. 5,10-Methenyltetrahydrofolate + H2O <=> 10-Formyltetrahydrofolate + H+ (R01655, EC 3.5.4.9). Catalysed by methylenetetrahydrofolate dehydrogenase (NADP+) / methenyltetrahydrofolate cyclohydrolase: folD (GV829_06500).
  5,10-Methenyltetrahydrofolate <=> 5,10-Methylenetetrahydrofolate. 5,10-Methylenetetrahydrofolate + NADP+ <=> 5,10-Methenyltetrahydrofolate + NADPH (R01220, EC 1.5.1.5). Catalysed by methylenetetrahydrofolate dehydrogenase (NADP+) / methenyltetrahydrofolate cyclohydrolase: folD.
  5,10-Methylenetetrahydrofolate <=> 5-Methyltetrahydrofolate. 5-Methyltetrahydrofolate + NAD+ <=> 5,10-Methylenetetrahydrofolate + NADH + H+ (R07168, EC 1.5.1.54). Catalysed by methylenetetrahydrofolate reductase (NADH): metF (GV829_01185).
  Maleamate <=> Maleic acid. Maleic acid + Ammonia <=> Maleamate + H2O (R03540, EC 3.5.1.107). Catalysed by maleamate amidohydrolase: GV829_03670, GV829_06010.
  Maleic acid <=> Fumarate (R01087, EC 5.2.1.1). Catalysed by maleate isomerase: GV829_03710.
  (2R)-3-Sulfolactate <=> 3-Sulfopyruvate. (2R)-3-Sulfolactate + NAD+ <=> 3-Sulfopyruvate + NADH + H+ (R07136, EC 1.1.1.37). Catalysed by malate dehydrogenase: mdh.
  L-Aspartate <=> 4-Phospho-L-aspartate. ATP + L-Aspartate <=> ADP + 4-Phospho-L-aspartate (R00480, EC 2.7.2.4). Catalysed by aspartate kinase: GV829_00890.
  4-Phospho-L-aspartate <=> L-Aspartate 4-semialdehyde. L-Aspartate 4-semialdehyde + Orthophosphate + NADP+ <=> 4-Phospho-L-aspartate + NADPH + H+ (R02291, EC 1.2.1.11). Catalysed by aspartate-semialdehyde dehydrogenase: GV829_08700, GV829_11575.
  2-Hydroxycyclohexane-1-carbonyl-CoA <=> 2-Oxocyclohexane-1-carbonyl-CoA. 2-Hydroxycyclohexane-1-carbonyl-CoA + NAD+ <=> 2-Oxocyclohexane-1-carbonyl-CoA + NADH + H+ (R05582, EC 1.1.1.-). Catalysed by 2-hydroxycyclohexanecarboxyl-CoA dehydrogenase: GV829_06105.
  3-Oxopropanoate <=> Acetyl-CoA. 3-Oxopropanoate + CoA + NAD+ <=> Acetyl-CoA + CO2 + NADH + H+ (R00705, EC 1.2.1.18, 1.2.1.27). Catalysed by malonate-semialdehyde dehydrogenase (acetylating) / methylmalonate-semialdehyde dehydrogenase: GV829_08955.
  3-Oxopropanoate <=> Acetyl-CoA. 3-Oxopropanoate + CoA + NADP+ <=> Acetyl-CoA + CO2 + NADPH + H+ (R00706, EC 1.2.1.18). Catalysed by malonate-semialdehyde dehydrogenase (acetylating) / methylmalonate-semialdehyde dehydrogenase: GV829_08955.
  6-Phospho-D-gluconate <=> 2-Dehydro-3-deoxy-6-phospho-D-gluconate. 6-Phospho-D-gluconate <=> 2-Dehydro-3-deoxy-6-phospho-D-gluconate + H2O (R02036, EC 4.2.1.12). Catalysed by phosphogluconate dehydratase: GV829_03210.
  Oxaloacetate <=> Phosphoenolpyruvate. ATP + Oxaloacetate <=> ADP + Phosphoenolpyruvate + CO2 (R00341, EC 4.1.1.49). Catalysed by phosphoenolpyruvate carboxykinase (ATP): GV829_09505.
  3-(Methylthio)propanoyl-CoA <=> 3-(Methylthio)acryloyl-CoA. 3-(Methylthio)propanoyl-CoA + Acceptor <=> 3-(Methylthio)acryloyl-CoA + Reduced acceptor (R11130, EC 1.3.99.41). Catalysed by 3-(methylsulfanyl)propanoyl-CoA dehydrogenase: GV829_11930, GV829_13060.
  Benzyl alcohol <=> Benzaldehyde. Benzyl alcohol + NAD+ <=> Benzaldehyde + NADH + H+ (R01763, EC 1.1.1.90). Catalysed by aryl-alcohol dehydrogenase: GV829_07030.
  (Z)-But-2-ene-1,2,3-tricarboxylate <=> (2S,3R)-3-Hydroxybutane-1,2,3-tricarboxylate. (2S,3R)-3-Hydroxybutane-1,2,3-tricarboxylate <=> (Z)-But-2-ene-1,2,3-tricarboxylate + H2O (R04425, EC 4.2.1.99). Catalysed by aconitate hydratase A / 2-methylisocitrate dehydratase: acnA.
  Acetaldehyde <=> Acetate. Acetaldehyde + NAD+ + H2O <=> Acetate + NADH + H+ (R00710, EC 1.2.1.3). Catalysed by aldehyde dehydrogenase (NAD+): GV829_02460, GV829_04740.
  Acetaldehyde <=> Acetate. Acetaldehyde + NADP+ + H2O <=> Acetate + NADPH + H+ (R00711, EC 1.2.1.-). Catalysed by aldehyde dehydrogenase: GV829_03015.
  Glycolate <=> Glyoxylate. Glycolate + Oxygen <=> Glyoxylate + Hydrogen peroxide (R00475, EC 1.1.3.15). Catalysed by glycolate dehydrogenase FAD-linked subunit: GV829_05960.
  Glycolate <=> Glyoxylate. Glycolate + Acceptor <=> Glyoxylate + Reduced acceptor (R00476, EC 1.1.99.14). Catalysed by glycolate dehydrogenase FAD-linked subunit: GV829_05960.
  Glycolate <=> Glyoxylate. Glycolate + NAD+ <=> Glyoxylate + NADH + H+ (R00717, EC 1.1.1.26). Catalysed by glyoxylate reductase: GV829_03235.
  Fumarate + Acetoacetate <=> 4-Fumarylacetoacetate. Acetoacetate + Fumarate <=> 4-Fumarylacetoacetate + H2O (R01364, EC 3.7.1.2). Catalysed by fumarylacetoacetate (FAA) hydrolase: GV829_13550.
  (S)-Malate <=> Glyoxylate. (S)-Malate + CoA <=> Acetyl-CoA + H2O + Glyoxylate (R00472, EC 2.3.3.9). Catalysed by malate synthase: GV829_09750.
  Pyruvate <=> Phosphoenolpyruvate. ATP + Pyruvate <=> ADP + Phosphoenolpyruvate (R00200, EC 2.7.1.40). Catalysed by pyruvate kinase: pyk (GV829_00595).
  Pyruvate <=> Acetyl-CoA. Pyruvate + CoA + NAD+ <=> Acetyl-CoA + CO2 + NADH + H+ (R00209, EC 1.2.1.104). Catalysed by pyruvate dehydrogenase E1 component subunit alpha: pdhA (GV829_10415); pyruvate dehydrogenase E1 component subunit beta: GV829_10420; dihydrolipoyl dehydrogenase: lpdA (GV829_01280), lpdA (GV829_12205); pyruvate dehydrogenase E2 component (dihydrolipoyllysine-residue acetyltransferase): GV829_12200.
  Succinate semialdehyde <=> Succinate. Succinate semialdehyde + NAD+ + H2O <=> Succinate + NADH + H+ (R00713, EC 1.2.1.16). Catalysed by succinate-semialdehyde dehydrogenase / glutarate-semialdehyde dehydrogenase: GV829_05725.
  Succinate semialdehyde <=> Succinate. Succinate semialdehyde + NADP+ + H2O <=> Succinate + NADPH + H+ (R00714, EC 1.2.1.16, 1.2.1.79). Catalysed by succinate-semialdehyde dehydrogenase / glutarate-semialdehyde dehydrogenase: GV829_05725.
  (S)-3-Hydroxybutanoyl-CoA <=> Acetoacetyl-CoA. (S)-3-Hydroxybutanoyl-CoA + NADP+ <=> Acetoacetyl-CoA + NADPH + H+ (R01976, EC 1.1.1.157). Catalysed by 3-hydroxybutyryl-CoA dehydrogenase: GV829_06460.

Name of this pathway: Microbial metabolism in diverse environments - Sphingomonas lacunae
KEGG pathway slan01120
Class: Pathway map
